A KEGG organism pathway
Organism: Stutzerimonas stutzeri DSM 10701 (Prokaryotes > Bacteria > other Gammaproteobacteria > Stutzerimonas)
Projected from a reference pathway through KEGG orthologs, so not all of it need apply to this organism.

[Reaction sequence 1]
Step 1: ADP => dADP. dADP + Thioredoxin disulfide + H2O <=> Thioredoxin + ADP (R02017, EC 1.17.4.1). Catalysed by ribonucleoside-diphosphate reductase alpha chain: PSJM300_12360, PSJM300_18540; ribonucleoside-diphosphate reductase beta chain: PSJM300_12355.
Step 2: dADP <=> dATP. ATP + dADP <=> ADP + dATP (R01137, EC 2.7.4.6). Catalysed by nucleoside-diphosphate kinase: PSJM300_12880.
Step 3: New starting compound: GDP => dGDP. dGDP + Thioredoxin disulfide + H2O <=> GDP + Thioredoxin (R02019, EC 1.17.4.1). Catalysed by ribonucleoside-diphosphate reductase alpha chain: PSJM300_12360, PSJM300_18540; ribonucleoside-diphosphate reductase beta chain: PSJM300_12355.
Step 4: dGDP <=> dGTP. ATP + dGDP <=> ADP + dGTP (R01857, EC 2.7.4.6). Catalysed by nucleoside-diphosphate kinase: PSJM300_12880.
Step 5: New starting compound: CDP => dCDP. dCDP + Thioredoxin disulfide + H2O <=> Thioredoxin + CDP (R02024, EC 1.17.4.1). Catalysed by ribonucleoside-diphosphate reductase alpha chain: PSJM300_12360, PSJM300_18540; ribonucleoside-diphosphate reductase beta chain: PSJM300_12355.
Step 6: dCDP <=> dCTP. ATP + dCDP <=> ADP + dCTP (R02326, EC 2.7.4.6). Catalysed by nucleoside-diphosphate kinase: PSJM300_12880.
Step 7: New starting compound: UDP <=> dUDP. dUDP + Thioredoxin disulfide + H2O <=> Thioredoxin + UDP (R02018, EC 1.17.4.1). Catalysed by ribonucleoside-diphosphate reductase alpha chain: PSJM300_12360, PSJM300_18540; ribonucleoside-diphosphate reductase beta chain: PSJM300_12355.
Step 8: dUDP <=> dUTP. ATP + dUDP <=> ADP + dUTP (R02331, EC 2.7.4.6). Catalysed by nucleoside-diphosphate kinase: PSJM300_12880.

[Reaction sequence 2]
Step 1: UDP <=> dUDP. Reaction R02018 (PSJM300_12360, PSJM300_18540, PSJM300_12355), as in step 7 of reaction sequence 1.
Step 2: dUDP <=> dUTP. Reaction R02331 (PSJM300_12880), as in step 8 of reaction sequence 1.
Step 3: dUTP => dUMP. dUTP + H2O <=> dUMP + Diphosphate (R02100, EC 3.6.1.23). Catalysed by dUTP diphosphatase: dut (PSJM300_02295).
Step 4: dUMP => dTMP. dUMP + 5,10-Methylenetetrahydrofolate <=> Dihydrofolate + dTMP (R02101, EC 2.1.1.45). Catalysed by thymidylate synthase: thyA (PSJM300_17590).
Step 5: dTMP => dTDP. ATP + dTMP <=> ADP + dTDP (R02094, EC 2.7.4.9). Catalysed by dTMP kinase: tmk (PSJM300_12765).
Step 6: dTDP <=> dTTP. ATP + dTDP <=> ADP + dTTP (R02093, EC 2.7.4.6). Catalysed by nucleoside-diphosphate kinase: PSJM300_12880.

[Reaction sequence 3]
Step 1: IMP => Xanthosine 5'-phosphate. IMP + NAD+ + H2O <=> Xanthosine 5'-phosphate + NADH + H+ (R01130, EC 1.1.1.205). Catalysed by IMP dehydrogenase: PSJM300_13010.
Step 2: Xanthosine 5'-phosphate => GMP. ATP + Xanthosine 5'-phosphate + Ammonia <=> AMP + Diphosphate + GMP (R01230, EC 6.3.5.2). Catalysed by GMP synthase (glutamine-hydrolysing): guaA (PSJM300_13015). Alternatively: ATP + Xanthosine 5'-phosphate + L-Glutamine + H2O <=> AMP + Diphosphate + GMP + L-Glutamate (R01231, EC 6.3.5.2). Catalysed by GMP synthase (glutamine-hydrolysing): guaA.
Step 3: GMP <=> GDP. ATP + GMP <=> ADP + GDP (R00332, EC 2.7.4.8). Catalysed by guanylate kinase: gmk (PSJM300_17370).
Step 4: GDP <=> GTP. ATP + GDP <=> ADP + GTP (R00330, EC 2.7.4.6). Catalysed by nucleoside-diphosphate kinase: PSJM300_12880.

[Reaction sequence 4]
Step 1: UMP <=> UDP. ATP + UMP <=> ADP + UDP (R00158, EC 2.7.4.22). Catalysed by uridylate kinase: pyrH (PSJM300_13985).
Step 2: UDP <=> UTP. ATP + UDP <=> ADP + UTP (R00156, EC 2.7.4.6). Catalysed by nucleoside-diphosphate kinase: PSJM300_12880.
Step 3: UTP => CTP. ATP + UTP + Ammonia <=> ADP + Orthophosphate + CTP (R00571, EC 6.3.4.2). Catalysed by CTP synthase: pyrG (PSJM300_13905). Alternatively: ATP + UTP + L-Glutamine + H2O <=> ADP + Orthophosphate + CTP + L-Glutamate (R00573, EC 6.3.4.2). Catalysed by CTP synthase: pyrG.
Step 4: CTP <=> CDP. ATP + CDP <=> ADP + CTP (R00570, EC 2.7.4.6). Catalysed by nucleoside-diphosphate kinase: PSJM300_12880.

[Reaction sequence 5 (genes listed for only part of it)]
Step 1: AMP => IMP. Reaction R00181. No gene is listed for this step.
Step 2: IMP => Inosine. IMP + H2O <=> Inosine + Orthophosphate (R01126, EC 3.1.3.5, 3.1.3.-). Catalysed by 5'/3'-nucleotidase: surE (PSJM300_13840); GMP/IMP 5'-nucleotidase: PSJM300_18005.
Step 3: From the substrate of step 1: AMP => Adenosine. AMP + H2O <=> Adenosine + Orthophosphate (R00183, EC 3.1.3.5). Catalysed by 5'/3'-nucleotidase: surE.
Step 4: Adenosine => Inosine. Adenosine + H2O <=> Inosine + Ammonia (R01560, EC 3.5.4.4). Catalysed by purine-nucleoside/S-methyl-5'-thioadenosine phosphorylase / adenosine deaminase: PSJM300_02985.
Step 5: Inosine <=> Hypoxanthine. Inosine + Orthophosphate <=> Hypoxanthine + alpha-D-Ribose 1-phosphate (R01863, EC 2.4.2.1). Catalysed by purine-nucleoside/S-methyl-5'-thioadenosine phosphorylase / adenosine deaminase: PSJM300_02985; purine/pyrimidine-nucleoside phosphorylase: PSJM300_13420.
Step 6: Hypoxanthine => Xanthine. Hypoxanthine + NAD+ + H2O <=> Xanthine + NADH + H+ (R01768, EC 1.17.1.4). Catalysed by xanthine dehydrogenase YagR molybdenum-binding subunit: PSJM300_16660; xanthine dehydrogenase YagS FAD-binding subunit: PSJM300_16665; xanthine dehydrogenase small subunit: PSJM300_14265; xanthine dehydrogenase large subunit: PSJM300_14270; xanthine dehydrogenase YagT iron-sulfur-binding subunit: PSJM300_16670.
Step 7: Xanthine => Urate. Xanthine + NAD+ + H2O <=> Urate + NADH + H+ (R02103, EC 1.17.1.4). Catalysed by xanthine dehydrogenase YagR molybdenum-binding subunit: PSJM300_16660; xanthine dehydrogenase YagS FAD-binding subunit: PSJM300_16665; xanthine dehydrogenase small subunit: PSJM300_14265; xanthine dehydrogenase large subunit: PSJM300_14270; xanthine dehydrogenase YagT iron-sulfur-binding subunit: PSJM300_16670.

[Reaction sequence 6]
Step 1: IMP => N6-(1,2-Dicarboxyethyl)-AMP. GTP + IMP + L-Aspartate <=> GDP + Orthophosphate + N6-(1,2-Dicarboxyethyl)-AMP (R01135, EC 6.3.4.4). Catalysed by adenylosuccinate synthase: PSJM300_15695.
Step 2: N6-(1,2-Dicarboxyethyl)-AMP => AMP. N6-(1,2-Dicarboxyethyl)-AMP <=> Fumarate + AMP (R01083, EC 4.3.2.2). Catalysed by adenylosuccinate lyase: PSJM300_11905.
Step 3: AMP <=> ADP. ATP + AMP <=> 2 ADP (R00127, EC 2.7.4.3). Catalysed by adenylate kinase: adk (PSJM300_13165).
Step 4: ADP <=> ATP. ATP + NDP <=> ADP + Nucleoside triphosphate (R00331, EC 2.7.4.6). Catalysed by nucleoside-diphosphate kinase: PSJM300_12880.

[Reaction sequence 7]
Step 1: GMP => Guanosine. GMP + H2O <=> Guanosine + Orthophosphate (R01227, EC 3.1.3.5, 3.1.3.-). Catalysed by 5'/3'-nucleotidase: surE; GMP/IMP 5'-nucleotidase: PSJM300_18005.
Step 2: Guanosine <=> Guanine. Guanosine + Orthophosphate <=> Guanine + alpha-D-Ribose 1-phosphate (R02147, EC 2.4.2.1). Catalysed by purine-nucleoside/S-methyl-5'-thioadenosine phosphorylase / adenosine deaminase: PSJM300_02985; purine/pyrimidine-nucleoside phosphorylase: PSJM300_13420.
Step 3: Guanine => Xanthine. Guanine + H2O <=> Xanthine + Ammonia (R01676, EC 3.5.4.3). Catalysed by guanine deaminase: PSJM300_14280.
Step 4: Xanthine => Urate. Reaction R02103 (PSJM300_16660, PSJM300_16665, PSJM300_14265, PSJM300_14270, PSJM300_16670), as in step 7 of reaction sequence 5.

[Further reactions]
AMP => Adenine. AMP + H2O <=> Adenine + D-Ribose 5-phosphate (R00182, EC 3.2.2.4). Catalysed by AMP nucleosidase: PSJM300_17055; pyrimidine/purine-5'-nucleotide nucleosidase: PSJM300_00640.
Adenine <=> AMP. AMP + Diphosphate <=> Adenine + 5-Phospho-alpha-D-ribose 1-diphosphate (R00190, EC 2.4.2.7). Catalysed by adenine phosphoribosyltransferase: PSJM300_12055.
Adenine => Hypoxanthine. Adenine + H2O <=> Hypoxanthine + Ammonia (R01244, EC 3.5.4.2). Catalysed by adenine deaminase: PSJM300_03525.
Hypoxanthine => IMP. IMP + Diphosphate <=> Hypoxanthine + 5-Phospho-alpha-D-ribose 1-diphosphate (R01132, EC 2.4.2.8). Catalysed by hypoxanthine phosphoribosyltransferase: PSJM300_14705.
dGTP => Deoxyguanosine. dGTP + H2O <=> Deoxyguanosine + Triphosphate (R01856, EC 3.1.5.1). Catalysed by dGTPase: PSJM300_08490, dgt (PSJM300_13755).
dGMP => Deoxyguanosine. dGMP + H2O <=> Deoxyguanosine + Orthophosphate (R01968, EC 3.1.3.5). Catalysed by 5'/3'-nucleotidase: surE.
Guanine => GMP. GMP + Diphosphate <=> Guanine + 5-Phospho-alpha-D-ribose 1-diphosphate (R01229, EC 2.4.2.22, 2.4.2.8). Catalysed by hypoxanthine phosphoribosyltransferase: PSJM300_14705; xanthine phosphoribosyltransferase: PSJM300_02365.
dGMP <=> dGDP. ATP + dGMP <=> ADP + dGDP (R02090, EC 2.7.4.8). Catalysed by guanylate kinase: gmk.
CMP => Cytosine. CMP + H2O <=> Cytosine + D-Ribose 5-phosphate (R00510, EC 3.2.2.10). Catalysed by pyrimidine/purine-5'-nucleotide nucleosidase: PSJM300_00640.
Cytosine => Uracil. Cytosine + H2O <=> Uracil + Ammonia (R00974, EC 3.5.4.1). Catalysed by cytosine/creatinine deaminase: PSJM300_12260.
Uracil => UMP. UMP + Diphosphate <=> Uracil + 5-Phospho-alpha-D-ribose 1-diphosphate (R00966, EC 2.4.2.9). Catalysed by uracil phosphoribosyltransferase: upp (PSJM300_14710); pyrimidine operon attenuation protein / uracil phosphoribosyltransferase: PSJM300_01635.
UMP => Uridine. UMP + H2O <=> Uridine + Orthophosphate (R00963, EC 3.1.3.5). Catalysed by 5'/3'-nucleotidase: surE.
UMP => Uracil. UMP + H2O <=> Uracil + D-Ribose 5-phosphate (R12955, EC 3.2.2.10). Catalysed by pyrimidine/purine-5'-nucleotide nucleosidase: PSJM300_00640.
Uridine <=> Uracil. Uridine + Orthophosphate <=> Uracil + alpha-D-Ribose 1-phosphate (R01876, EC 2.4.2.2). Catalysed by purine/pyrimidine-nucleoside phosphorylase: PSJM300_13420.
CMP => Cytidine. CMP + H2O <=> Cytidine + Orthophosphate (R00511, EC 3.1.3.5). Catalysed by 5'/3'-nucleotidase: surE.
CMP <=> CDP. ATP + CMP <=> ADP + CDP (R00512, EC 2.7.4.25). Catalysed by CMP/dCMP kinase: cmk (PSJM300_11395).
Cytidine <=> Cytosine. Cytidine + Orthophosphate <=> Cytosine + alpha-D-Ribose 1-phosphate (R02296, EC 2.4.2.2). Catalysed by purine/pyrimidine-nucleoside phosphorylase: PSJM300_13420.
dUMP => dUDP. ATP + dUMP <=> ADP + dUDP (R02098, EC 2.7.4.9). Catalysed by dTMP kinase: tmk.
dUMP => Deoxyuridine. dUMP + H2O <=> Deoxyuridine + Orthophosphate (R02102, EC 3.1.3.5). Catalysed by 5'/3'-nucleotidase: surE.
dCMP => Deoxycytidine. dCMP + H2O <=> Deoxycytidine + Orthophosphate (R01664, EC 3.1.3.5). Catalysed by 5'/3'-nucleotidase: surE.
dCMP <=> dCDP. ATP + dCMP <=> ADP + dCDP (R01665, EC 2.7.4.25). Catalysed by CMP/dCMP kinase: cmk.
dCTP => dUTP. dCTP + H2O <=> dUTP + Ammonia (R02325, EC 3.5.4.13). Catalysed by dCTP deaminase: dcd (PSJM300_04925).
dTMP => Thymidine. dTMP + H2O <=> Thymidine + Orthophosphate (R01569, EC 3.1.3.5). Catalysed by 5'/3'-nucleotidase: surE.
dTMP => Thymine. dTMP + H2O <=> Thymine + 2-Deoxy-D-ribose 1-phosphate (R12956, EC 3.2.2.10). Catalysed by pyrimidine/purine-5'-nucleotide nucleosidase: PSJM300_00640.
Thymidine <=> Thymine. Thymidine + Orthophosphate <=> Thymine + 2-Deoxy-D-ribose 1-phosphate (R01570, EC 2.4.2.2). Catalysed by purine/pyrimidine-nucleoside phosphorylase: PSJM300_13420.
dTTP => dTMP. dTTP + H2O <=> dTMP + Diphosphate (R11323, EC 3.6.1.9, 3.6.1.-). Catalysed by nucleoside triphosphate diphosphatase: mazG (PSJM300_12415); nucleoside triphosphate pyrophosphatase: PSJM300_03750.
Adenosine <=> Adenine. Adenosine + Orthophosphate <=> Adenine + alpha-D-Ribose 1-phosphate (R01561, EC 2.4.2.1). Catalysed by purine-nucleoside/S-methyl-5'-thioadenosine phosphorylase / adenosine deaminase: PSJM300_02985; purine/pyrimidine-nucleoside phosphorylase: PSJM300_13420.
Xanthine => Xanthosine 5'-phosphate. Xanthosine 5'-phosphate + Diphosphate <=> Xanthine + 5-Phospho-alpha-D-ribose 1-diphosphate (R02142, EC 2.4.2.22, 2.4.2.8). Catalysed by hypoxanthine phosphoribosyltransferase: PSJM300_14705; xanthine phosphoribosyltransferase: PSJM300_02365.
Xanthosine 5'-phosphate => Xanthosine. Xanthosine 5'-phosphate + H2O <=> Xanthosine + Orthophosphate (R02719, EC 3.1.3.5). Catalysed by 5'/3'-nucleotidase: surE.
Xanthosine <=> Xanthine. Xanthosine + Orthophosphate <=> Xanthine + alpha-D-Ribose 1-phosphate (R02297, EC 2.4.2.1). Catalysed by purine/pyrimidine-nucleoside phosphorylase: PSJM300_13420.
ATP => AMP. ATP + H2O <=> AMP + Diphosphate (R00087, EC 3.6.1.9). Catalysed by nucleoside triphosphate diphosphatase: mazG.
ATP => dATP. ATP + Formate <=> dATP + CO2 + H2O (R11634, EC 1.1.98.6). Catalysed by ribonucleoside-triphosphate reductase (formate): PSJM300_15590.
GTP => GMP. GTP + H2O <=> GMP + Diphosphate (R00426, EC 3.6.1.9). Catalysed by nucleoside triphosphate diphosphatase: mazG.
GTP => dGTP. GTP + Formate <=> dGTP + CO2 + H2O (R11633, EC 1.1.98.6). Catalysed by ribonucleoside-triphosphate reductase (formate): PSJM300_15590.
UTP => UMP. UTP + H2O <=> UMP + Diphosphate (R00662, EC 3.6.1.9, 3.6.1.-). Catalysed by nucleoside triphosphate diphosphatase: mazG; nucleoside triphosphate pyrophosphatase: PSJM300_03750; UTP pyrophosphatase: PSJM300_18565.
UTP => dUTP. UTP + Formate <=> dUTP + CO2 + H2O (R11635, EC 1.1.98.6). Catalysed by ribonucleoside-triphosphate reductase (formate): PSJM300_15590.
CTP => CMP. CTP + H2O <=> CMP + Diphosphate (R00515, EC 3.6.1.9, 3.6.1.-). Catalysed by nucleoside triphosphate diphosphatase: mazG; nucleoside triphosphate pyrophosphatase: PSJM300_03750.
CTP => dCTP. CTP + Formate <=> dCTP + CO2 + H2O (R11636, EC 1.1.98.6). Catalysed by ribonucleoside-triphosphate reductase (formate): PSJM300_15590.
XTP => Xanthosine 5'-phosphate. XTP + H2O <=> Xanthosine 5'-phosphate + Diphosphate (R02720, EC 3.6.1.66). Catalysed by XTP/dITP diphosphohydrolase: PSJM300_01560, PSJM300_13795.
dIDP <=> dITP. ATP + dIDP <=> ADP + dITP (R03530, EC 2.7.4.6). Catalysed by nucleoside-diphosphate kinase: PSJM300_12880.
dITP => 2'-Deoxyinosine 5'-phosphate. dITP + H2O <=> 2'-Deoxyinosine 5'-phosphate + Diphosphate (R03531, EC 3.6.1.66). Catalysed by XTP/dITP diphosphohydrolase: PSJM300_01560, PSJM300_13795.
2'-Deoxyinosine 5'-phosphate => Deoxyinosine. 2'-Deoxyinosine 5'-phosphate + H2O <=> Deoxyinosine + Orthophosphate (R12958, EC 3.1.3.5). Catalysed by 5'/3'-nucleotidase: surE.
IDP <=> ITP. ATP + IDP <=> ADP + ITP (R00722, EC 2.7.4.6). Catalysed by nucleoside-diphosphate kinase: PSJM300_12880.
dAMP <=> dADP. ATP + dAMP <=> ADP + dADP (R01547, EC 2.7.4.3). Catalysed by adenylate kinase: adk.
dAMP => Deoxyadenosine. dAMP + H2O <=> Deoxyadenosine + Orthophosphate (R02088, EC 3.1.3.5). Catalysed by 5'/3'-nucleotidase: surE.

Name of this pathway: Nucleotide metabolism - Stutzerimonas stutzeri DSM 10701
KEGG pathway psj01232
Class: Pathway map

[Modules complete in this genome]
Adenine ribonucleotide biosynthesis, IMP => ADP,ATP (M00049)
Guanine ribonucleotide biosynthesis, IMP => GDP,GTP (M00050)
Pyrimidine ribonucleotide biosynthesis, UMP => UDP/UTP,CDP/CTP (M00052)
Deoxyribonucleotide biosynthesis, ADP/GDP/CDP/UDP => dATP/dGTP/dCTP/dUTP (M00053)
Pyrimidine deoxyribonucleotide biosynthesis, UDP => dTTP (M00938)
Guanine ribonucleotide degradation, GMP => Urate (M00959)
Adenine ribonucleotide degradation, AMP => Urate (M00958)
